Results_151006_Aerobic_0.25_iMM904_NADcorrected_1127_FTHFLm_Rintala_Aerobic_g_m_n_c (tlawrence3/Tasmanian-Devil): Transport, Mitochondrial
Organism: Saccharomyces cerevisiae S288C
59 reactions and 8 genes.
The model file names no subsystems; reactions are grouped by the subsystem or pathway that their identifiers have in BiGG, VMH, KEGG or MetaCyc, so a group may be only a fragment of its pathway.

- 2 Dehydro 3 deoxy D arabino heptonate 7 phosphate [cytosol] ⇌ 2 Dehydro 3 deoxy D arabino heptonate 7 phosphate [mitochondrion]. 2 Dehydro 3 deoxy D arabino heptonate7 phohsphate mitochondrial transport via diffusion, no gene assigned.
- 2_methylbutyraldehyde [cytosol] ⇌ 2_methylbutyraldehyde [mitochondrion]. 2 Methylbutanal transport  mitochondrial, no gene assigned.
- 2 methyl 1 butanol [cytosol] ⇌ 2 methyl 1 butanol [mitochondrion]. 2 methyl 1 butanol transport  mitochondrial, no gene assigned.
- 2_methylpropanal [cytosol] ⇌ 2_methylpropanal [mitochondrion]. 2 methylpropanal transport  mitochondrial, no gene assigned.
- 2_Oxobutanoate [cytosol] ⇌ 2_Oxobutanoate [mitochondrion]. 2obut transporter  mitochondrial, no gene assigned.
- 2_Oxoadipate [mitochondrion] → 2_Oxoadipate [cytosol]. 2 oxoadipate transport out of mitochondria via diffusion, no gene assigned.
- 2_phenylethanol [mitochondrion] ⇌ 2_phenylethanol [cytosol]. 2 phenylethanol reversible transport  mitochondrial, no gene assigned.
- 3 4 Hydroxyphenyl pyruvate [cytosol] ⇌ 3 4 Hydroxyphenyl pyruvate [mitochondrion]. 3  4 hydroxyphenyl pyruvate mitochondrial transport via proton symport, no gene assigned.
- 3 Carboxy 3 hydroxy 4 methylpentanoate [cytosol] ⇌ 3 Carboxy 3 hydroxy 4 methylpentanoate [mitochondrion]. 2 Isopropylmalate transport  diffusion  mitochondrial, no gene assigned.
- 3 Hexaprenyl 4 5 dihydroxybenzoate [cytosol] ⇌ 3 Hexaprenyl 4 5 dihydroxybenzoate [mitochondrion]. 3 Hexaprenyl 4 5 dihydroxybenzoate transport  mitochondrial, no gene assigned.
- 3 Methyl 2 oxobutanoate [cytosol] ⇌ 3 Methyl 2 oxobutanoate [mitochondrion]. 3 methyl 2 oxobutanoate transport  diffusion  mitochondrial, no gene assigned.
- S 3 Methyl 2 oxopentanoate [cytosol] ⇌ S 3 Methyl 2 oxopentanoate [mitochondrion]. 3 Methyl 2 oxopentanoate transport  diffusion  mitochondrial, no gene assigned.
- 3 Hexaprenyl 4 hydroxybenzoate [cytosol] ⇌ 3 Hexaprenyl 4 hydroxybenzoate [mitochondrion]. 3 Octaprenyl 4 hydroxybenzoate mitochondrial transport, no gene assigned.
- 4_Aminobenzoate [cytosol] ⇌ 4_Aminobenzoate [mitochondrion]. 4 Aminobenzoate mitochondrial transport via diffusion, no gene assigned.
- 4_Hydroxybenzoate [cytosol] ⇌ 4_Hydroxybenzoate [mitochondrion]. 4 Hydroxybenzoate mitochondrial transport, no gene assigned.
- Acetaldehyde [mitochondrion] ⇌ Acetaldehyde [cytosol]. Acetaldehyde mitochondrial diffusion, no gene assigned.
- O_Acetylcarnitine [cytosol] → O_Acetylcarnitine [mitochondrion]. O acetylcarnintine transport into mitochondria via diffusion, no gene assigned.
- Acetate [cytosol] ⇌ Acetate [mitochondrion]. Acetate transport  mitochondrial, no gene assigned.
- S Adenosyl L homocysteine [cytosol] ⇌ S Adenosyl L homocysteine [mitochondrion]. S adenosyl L homocysteine reversible transport  mitochondrial, no gene assigned.
- L_Alanine [mitochondrion] → L_Alanine [cytosol]. Alanine transport from mitochondia to cytoplasm, no gene assigned.
- S Adenosyl L methionine [cytosol] ⇌ S Adenosyl L methionine [mitochondrion]. S Adenosyl L methionine reversible transport  mitochondrial, encoded by PET8 [YNL003C].
- L_Aspartate [cytosol] ⇌ L_Aspartate [mitochondrion]. Aspartate mitochondrial transport via proton symport, no gene assigned.
- Citrate [cytosol] + Phosphoenolpyruvate [mitochondrion] ⇌ Citrate [mitochondrion] + Phosphoenolpyruvate [cytosol]. Citrate transport  mitochondrial, encoded by CTP1 [YBR291C].
- Citrate [cytosol] + L_Malate [mitochondrion] ⇌ Citrate [mitochondrion] + L_Malate [cytosol]. Citrate transport  mitochondrial, encoded by CTP1 [YBR291C].
- Citrate [cytosol] + Isocitrate [mitochondrion] ⇌ Citrate [mitochondrion] + Isocitrate [cytosol]. Citrate transport  mitochondrial, encoded by CTP1 [YBR291C].
- L_Malate [cytosol] ⇌ L_Malate [mitochondrion]. Malate transport  mitochondrial, encoded by DIC1 [YLR348C].
- CO2 [cytosol] ⇌ CO2 [mitochondrion]. CO2 transport  diffusion   mitochondrial, no gene assigned.
- O_Acetylcarnitine [cytosol] + L_Carnitine [mitochondrion] → O_Acetylcarnitine [mitochondrion] + L_Carnitine [cytosol]. Carnithine acetylcarnithine carrier  mitochondrial, encoded by CRC1 [YOR100C].
- L_Carnitine [mitochondrion] → L_Carnitine [cytosol]. L carnitine transport out of mitochondria via diffusion, no gene assigned.
- Dihydroxyacetone_phosphate [mitochondrion] → Dihydroxyacetone_phosphate [cytosol]. Dihydroxyacetone phosphate transport  mitochondrial, no gene assigned.
- Dihydroneopterin [cytosol] ⇌ Dihydroneopterin [mitochondrion]. Dhnpt mitochondrial transport (EC 5.1.99.), no gene assigned.
- Dihydropteroate [cytosol] ⇌ Dihydropteroate [mitochondrion]. Dihydropteroate mitochondrial transport via diffusion, no gene assigned.
- D_Lactate [cytosol] ⇌ D_Lactate [mitochondrion]. D lactate transport  mitochondrial, no gene assigned.
- D_Lactate [cytosol] + Pyruvate [mitochondrion] ⇌ D_Lactate [mitochondrion] + Pyruvate [cytosol]. D lactatepyruvate antiport  mitochondrial, no gene assigned.
- Pyruvate [cytosol] ⇌ Pyruvate [mitochondrion]. Pyruvate mitochondrial transport via proton symport, no gene assigned.
- D Erythrose 4 phosphate [cytosol] ⇌ D Erythrose 4 phosphate [mitochondrion]. D erythrose 4 phosphate mtiochondrial transport via diffusion, no gene assigned.
- Ethanol [cytosol] ⇌ Ethanol [mitochondrion]. Ethanol transport to mitochondria  diffusion, no gene assigned.
- Formate [mitochondrion] → Formate [cytosol]. Formate mitochondrial transport, no gene assigned.
- Glycolaldehyde [cytosol] ⇌ Glycolaldehyde [mitochondrion]. Glycoaldehyde mitochondrial transport, no gene assigned.
- L_Glutamate [cytosol] → L_Glutamate [mitochondrion]. L glutamate transport into mitochondria via hydroxide ion antiport, no gene assigned.
- Glycerol 3 phosphate [cytosol] → Glycerol 3 phosphate [mitochondrion]. Glycerol 3 phosphate shuttle, no gene assigned.
- Glycine [cytosol] ⇌ Glycine [mitochondrion]. Glycine mitochondrial transport via proton symport, no gene assigned.
- isobutyl_alcohol [cytosol] ⇌ isobutyl_alcohol [mitochondrion]. Isobutyl alcohol transport  mitochondrial, no gene assigned.
- Indole 3 acetaldehyde [cytosol] ⇌ Indole 3 acetaldehyde [mitochondrion]. Indole 3 acetaldehyde mitochondrial transport via diffusion, no gene assigned.
- L_Isoleucine [mitochondrion] → L_Isoleucine [cytosol]. Isoleucine transport from mitochondria to cytosol, no gene assigned.
- Indole 3 ethanol [cytosol] ⇌ Indole 3 ethanol [mitochondrion]. Tryptophol transport  mitochondrial, no gene assigned.
- Isopentenyl_diphosphate [cytosol] ⇌ Isopentenyl_diphosphate [mitochondrion]. Isopentenyl diphosphate transport  mitochondrial, no gene assigned.
- Oxaloacetate [cytosol] ⇌ Oxaloacetate [mitochondrion]. Oxaloacetate transport  mitochondrial, encoded by OAC1 [YKL120W].
- Ornithine [mitochondrion] ⇌ Ornithine [cytosol]. Ornithine mitochondrial transport via proton antiport, encoded by ORT1 [YOR130C].
- Phenylacetaldehyde [cytosol] ⇌ Phenylacetaldehyde [mitochondrion]. Phenylacetaldehyde transport  mitochondrial, no gene assigned.
- all trans Pentaprenyl diphosphate [cytosol] ⇌ all trans Pentaprenyl diphosphate [mitochondrion]. All trans Pentaprenyl diphosphate transport  mitochondrial, no gene assigned.
- L_Proline [cytosol] ⇌ L_Proline [mitochondrion]. L proline transport  mitochondrial, no gene assigned.
- L_Serine [cytosol] ⇌ L_Serine [mitochondrion]. Serine mitochondrial transport via proton symport, no gene assigned.
- L_Threonine [cytosol] ⇌ L_Threonine [mitochondrion]. Threonine mitochondrial transport via proton symport, no gene assigned.
- L_Tyrosine [cytosol] ⇌ L_Tyrosine [mitochondrion]. Tyrosine mitochondrial transport via proton symport, no gene assigned.
- L_Valine [cytosol] ⇌ L_Valine [mitochondrion]. Valine reversible mitochondrial transport via proton symport, no gene assigned.
- Fumarate → Succinate in the cytosol. Fumarate reductase  cytosolicmitochondrial (EC 1.3.5.1, 1.3.99.1), encoded by FRD1 [YEL047C].
- Succinate [cytosol] → Succinate [mitochondrion]. Succinate transport  mitochondrial, encoded by DIC1 [YLR348C].
- Fumarate [mitochondrion] + Succinate [cytosol] → Fumarate [cytosol] + Succinate [mitochondrion]. Succinate fumarate transport  mitochondrial, encoded by SFC1 [YJR095W] or DIC1 [YLR348C].

Genes: PET8, CTP1, CRC1, FRD1, DIC1, OAC1, ORT1, SFC1